AGORA2 Helicobacter pylori Hp A 8: genome-scale metabolic model of Helicobacter pylori Hp A 8 (version 2.01)
AGORA2 reconstructs the metabolism of human-associated microbes: drafts from KBase/ModelSEED refined with the DEMETER pipeline (Heinken et al. 2023, PMID 36658342).

The model has 1288 reactions, 1335 metabolites and 619 genes. Metabolites by compartment: cytoplasm 1115, extracellular 110, periplasm 110.
Reactions are grouped by the subsystem they have in other AGORA2 strains.

Subsystems (reactions, genes):
- Transport, periplasmatic: 211, 0
- Glycerophospholipid metabolism: 148, 33
- Exchange/demand reaction: 124, 105
- Fatty acid synthesis: 99, 6
- Nucleotide interconversion: 52, 28
- Cell wall biosynthesis: 35, 26
- Lipopolysaccharide biosynthesis: 31, 20
- Folate metabolism: 25, 20
- Arginine and proline metabolism: 24, 32
- Glycolysis/gluconeogenesis: 20, 19
- Pentose phosphate pathway: 20, 17
- Ubiquinone and other terpenoid-quinone biosynthesis: 19, 8
- Peptide metabolism: 18, 2
- Xenobiotics metabolism: 18, 10
- Valine, leucine, and isoleucine metabolism: 15, 7
- Citric acid cycle: 15, 16
- Glycine, serine, alanine, and threonine metabolism: 15, 17
- NAD metabolism: 15, 12
- Terpenoid backbone biosynthesis: 14, 9
- Lysine metabolism: 13, 17
- Tryptophan metabolism: 13, 20
- Methionine and cysteine metabolism: 13, 12
- Flavonoid, isoflavonoid, and polyphenol metabolism: 13, 8
- Vitamin B6 metabolism: 12, 13
- CoA synthesis: 11, 10
- Purine synthesis: 11, 6
- Vitamin B2 metabolism: 11, 11
- Purine catabolism: 10, 11
- Vitamin B12 metabolism: 10, 1
- Pyruvate metabolism: 10, 19
- Aminosugar metabolism: 10, 12
- Alanine and aspartate metabolism: 10, 10
- Miscellaneous: 10, 17
- Phenylalanine metabolism: 10, 12
- Fatty acid oxidation: 9, 7
- Pyrimidine synthesis: 9, 11
- Fructose and mannose metabolism: 9, 11
- Glutathione metabolism: 8, 6
- Biotin metabolism: 8, 8
- Heme synthesis: 8, 8
- Pyrimidine catabolism: 7, 6
- Propanoate metabolism: 7, 10
- Glutamate metabolism: 7, 8
- Thiamine metabolism: 7, 12
- Tyrosine metabolism: 6, 7
- Pentose and glucuronate interconversions: 6, 7
- Respiration: 6, 6
- Sulfur metabolism: 5, 8
- Urea cycle: 5, 8
- Nucleotide sugar metabolism: 4, 2
- Phenylpropanoid biosynthesis: 4, 2
- Drug metabolism: 4, 1
- Galactose metabolism: 4, 8
- Cholesterol metabolism: 4, 3
- O-glycan degradation: 4, 1
- Vitamin A metabolism: 4, 5
- Beta-alanine metabolism: 3, 4
- N-glycan degradation: 3, 3
- Bile acid metabolism: 3, 1
- Tetrahydrobiopterin metabolism: 3, 3
- Methane metabolism: 3, 2
- Inositol phosphate metabolism: 3, 4
- ROS detoxification: 3, 7
- Ascorbate and aldarate metabolism: 2, 3
- Zeatin biosynthesis: 2, 2
- Aminobenzoate degradation: 2, 2
- Nucleotide salvage pathway: 2, 3
- Atrazine degradation: 2, 2
- Oxidative phosphorylation: 2, 3
- Squalene and cholesterol synthesis: 2, 3
- tRNA Charging: 2, 3
- Glyoxylate and dicarboxylate metabolism: 2, 1
- Selenoamino acid metabolism: 2, 2
- Histidine metabolism: 2, 3
- Taurine and hypotaurine metabolism: 2, 4
- Histone phosphorylation: 2, 4
- Limonene and pinene degradation: 2, 2
- Unassigned: 2, 1
- Benzoate degradation: 1, 1
- Butanoate metabolism: 1, 2
- Carbon fixation pathways in prokaryotes: 1, 2
- Plant polysaccharide degradation: 1, 1
- Steroid metabolism: 1, 1
- Transport, extracellular: 1, 0
- C5-branched dibasic acid metabolism: 1, 2
- Geraniol degradation: 1, 2
- Sphingolipid metabolism: 1, 2
- Naphthalene degradation: 1, 1
- Cyanoamino acid metabolism: 1, 2
- Starch and sucrose metabolism: 1, 1
- Isoquinoline alkaloid biosynthesis: 1, 1
- Others: 1, 2
- CoA catabolism: 1, 1
- Bile acid synthesis: 1, 2
- Reactions with no subsystem: 1, 0